Puniya2021 - Naive CD4+ T cell metabolic model (tkn-tub/bioelectrodynamics): Glycine, serine, alanine, and threonine metabolism
Organism: Homo sapiens
12 reactions and 7 genes.

1. Acetylation of Homoserine (ACHOMm)
   Acetyl Coenzyme A + L-Homoserine -> Acetylhomoserine + CoA + H+  (mitochondrion)
   Evidence: PMID 24816252

2. Glycine Hydroxymethyltransferase, Reversible, Mitochondrial (GHMT2rm), EC 2.1.2.1
   L-Serine + 5,6,7,8-Tetrahydrofolate <-> Glycine + H2O + 5,10-Methylenetetrahydrofolate  (mitochondrion)
   Genes: SHMT2 or SHMT1

3. Acetylation of Glycine (GLYACm)
   Acetyl Coenzyme A + Glycine -> Acetyl-Glycine + CoA + H+  (mitochondrion)
   Evidence: PMID 24816252

4. Glycine Oxidase, Perixosomal (GLYOp), EC 1.4.3.19, 1.4.3.3
   Glycine + H2O + Oxygen -> Glyoxylate + Hydrogen Peroxide + Ammonium  (peroxisome)
   Evidence: PMID 9038835

5. ATP:L-Homoserine O-Phosphotransferase (HMR_9718), EC 2.7.1.39
   ATP + L-Homoserine -> ADP + H+ + O-Phosphonato-L-Homoserine  (cytoplasm)

6. Threonine Synthase (THRS), EC 4.2.3.1
   H2O + O-Phosphonato-L-Homoserine -> Orthophosphate + L-Threonine  (cytoplasm)
   Genes: THNSL1

7. HMR_4284, EC 3.1.1.13
   L-Threonine -> Acetaldehyde + Glycine  (cytoplasm)

8. 2-Oxobutanoate Dehydrogenase, Cytosolic (OBDHc), EC 1.2.7.2
   2-Oxobutanoate + CoA + NAD+ -> CO2 + NADH + Propanoyl Coenzyme A  (cytoplasm)
   Note: as shown in Lehninger (4th ed.) for threonine degradation MM

9. Phosphoglycerate Dehydrogenase (PGCD), EC 1.1.1.95
   3-Phospho-D-Glycerate + NAD+ -> 3-Phosphonatooxypyruvate + H+ + NADH  (cytoplasm)
   Genes: PHGDH
   Evidence: PMID 10713460

10. Phosphoserine Transaminase (PSERT), EC 2.6.1.52
   3-Phosphonatooxypyruvate + L-Glutamate -> 2-Oxoglutarate + O-Phospho-L-Serine  (cytoplasm)
   Genes: PSAT1
   Evidence: PMID 12633500

11. Phosphoserine Phosphatase (L-Serine) (PSP_L), EC 3.1.3.3
   H2O + O-Phospho-L-Serine -> Orthophosphate + L-Serine  (cytoplasm)
   Genes: PSPHP1 or PSPH

12. Acetylation of Threonine (THRACm)
   Acetyl Coenzyme A + L-Threonine -> Acetyl-Threonine + CoA + H+  (mitochondrion)
   Evidence: PMID 24816252

Genes: SHMT2, SHMT1, PHGDH, PSAT1, PSPHP1, PSPH, THNSL1